# De Novo Triacylglycerol Biosynthesis TG(18:1(11Z)/20:4(5Z,8Z,11Z,14Z)/20:4(5Z,8Z,11Z,14Z)) (SMP0086233, PW087252)

Organism: Caenorhabditis elegans
Category: Metabolic

## Description
A triglyceride (TG, triacylglycerol, TAG, or triacylglyceride) is an ester derived from glycerol and three fatty acids. Triglycerides are the main constituents of body fat in humans and other animals, as well as vegetable fat (Wikipedia). De novo biosynthesis of triglycerides is also known as the phosphatidic acid pathway. All membrane-localized enzymes are coloured dark green in the image. First, dihydroxyacetone phosphate (or glycerone phosphate) from glycolysis is used by the cytoplasmic enzyme glycerol-3-phosphate dehydrogenase [NAD(+)] to synthesize sn-glycerol 3-phosphate. Second, the mitochondrial outer membrane enzyme glycerol-3-phosphate acyltransferase esterifies an acyl-group to the sn-1 position of sn-glycerol 3-phosphate to form 1-acyl-sn-glycerol 3-phosphate (lysophosphatidic acid or LPA). The next three steps are localized to the endoplasmic reticulum membrane. The enzyme 1-acyl-sn-glycerol-3-phosphate acyltransferase converts LPA into phosphatidic acid (1,2-diacyl-sn-glycerol 3-phosphate) by esterifying an acyl-group to the sn-2 position of the glycerol backbone. Next, phosphatidate phosphatase catalyzes the conversion of phosphatidic acid into diacylglycerol. Last, the enzyme diacylglycerol O-acyltransferase synthesizes triacylglycerol from diacylglycerol and a fatty acyl-CoA.

## Steps
1. NADH + Dihydroxyacetone phosphate + Hydrogen Ion => NAD + Glycerol 3-phosphate; catalyst: Glycerol-3-phosphate dehydrogenase [NAD(+)], cytoplasmic (gpdh-2)
2. Glycerol 3-phosphate + cis-Vaccenoyl-CoA => Coenzyme A + LPA(18:1(11Z)/0:0); catalyst: Probable glycerol-3-phosphate acyltransferase, mitochondrial (acl-6)
3. Transport: LPA(18:1(11Z)/0:0) [Mitochondrial Outer Membrane] => LPA(18:1(11Z)/0:0) [Endoplasmic Reticulum Membrane]
4. Arachidonyl-CoA + LPA(18:1(11Z)/0:0) => Coenzyme A + PA(18:1(11Z)/20:4(5Z,8Z,11Z,14Z)); catalyst: Putative 1-acyl-sn-glycerol-3-phosphate acyltransferase acl-1 (acl-1)
5. Water + PA(18:1(11Z)/20:4(5Z,8Z,11Z,14Z)) => DG(18:1(11Z)/20:4(5Z,8Z,11Z,14Z)/0:0) + Phosphate; catalyst: LiPIN (Mammalian lipodystrophy associated) homolog (lpin-1)
6. Arachidonyl-CoA + DG(18:1(11Z)/20:4(5Z,8Z,11Z,14Z)/0:0) => Coenzyme A + TG(18:1(11Z)/20:4(5Z,8Z,11Z,14Z)/20:4(5Z,8Z,11Z,14Z)); catalyst: O-acyltransferase (mboa-2)

## Linked pathways
Glycolysis via Dihydroxyacetone phosphate

## Proteins
Probable glycerol-3-phosphate dehydrogenase 2 (gpdh-2, P34517); O-acyltransferase (mboa-2, Q9NCE1); LiPIN (Mammalian lipodystrophy associated) homolog (lpin-1, Q9XXT5); Putative 1-acyl-sn-glycerol-3-phosphate acyltransferase acl-1 (acl-1, Q93841); Probable glycerol-3-phosphate acyltransferase, mitochondrial (acl-6, Q22949)

## Metabolites
Arachidonyl-CoA; Coenzyme A; DG(18:1(11Z)/20:4(5Z,8Z,11Z,14Z)/0:0); Dihydroxyacetone phosphate; Glycerol 3-phosphate; Hydrogen Ion; LPA(18:1(11Z)/0:0); NAD; NADH; PA(18:1(11Z)/20:4(5Z,8Z,11Z,14Z)); Phosphate; TG(18:1(11Z)/20:4(5Z,8Z,11Z,14Z)/20:4(5Z,8Z,11Z,14Z)); Water; cis-Vaccenoyl-CoA